De Novo Triacylglycerol Biosynthesis TG(18:1(9Z)/22:2(13Z,16Z)/22:6(4Z,7Z,10Z,13Z,16Z,19Z)) (SMP0090627, PW091647)

Organism: Rattus norvegicus
Category: Metabolic

Summary:
A triglyceride (TG, triacylglycerol, TAG, or triacylglyceride) is an ester derived from glycerol and three fatty acids. Triglycerides are the main constituents of body fat in humans and other animals, as well as vegetable fat. They are also present in the blood to enable the bidirectional transference of adipose fat and blood glucose from the liver, and are a major component of human skin oils (Wikipedia). De novo biosynthesis of triglycerides is also known as the phosphatidic acid pathway, and it is mainly associated with the liver and adipose tissue. All membrane-localized enzymes are coloured dark green in the image. First, dihydroxyacetone phosphate (or glycerone phosphate) from glycolysis is used by the cytosolic enzyme glycerol-3-phosphate dehydrogenase [NAD(+)] to synthesize sn-glycerol 3-phosphate. Second, the mitochondrial outer membrane enzyme glycerol-3-phosphate acyltransferase esterifies an acyl-group to the sn-1 position of sn-glycerol 3-phosphate to form 1-acyl-sn-glycerol 3-phosphate (lysophosphatidic acid or LPA). The next three steps are localized to the endoplasmic reticulum membrane. The enzyme 1-acyl-sn-glycerol-3-phosphate acyltransferase converts LPA into phosphatidic acid (1,2-diacyl-sn-glycerol 3-phosphate) by esterifying an acyl-group to the sn-2 position of the glycerol backbone. Next, magnesium-dependent phosphatidate phosphatase catalyzes the conversion of phosphatidic acid into diacylglycerol. Last, the enzyme diacylglycerol O-acyltransferase synthesizes triacylglycerol from diacylglycerol and a fatty acyl-CoA.

Reactions:
1. NADH + Dihydroxyacetone phosphate + Hydrogen Ion => NAD + Glycerol 3-phosphate; catalysed by Glycerol-3-phosphate dehydrogenase [NAD(+)], cytoplasmic (Gpd1l)
2. Oleoyl-CoA + Glycerol 3-phosphate => Coenzyme A + LPA(18:1(9Z)/0:0); catalysed by Glycerol-3-phosphate acyltransferase 2, mitochondrial (Gpat2)
3. Transport: LPA(18:1(9Z)/0:0) [Mitochondrial Outer Membrane] => LPA(18:1(9Z)/0:0) [Endoplasmic Reticulum Membrane]
4. LPA(18:1(9Z)/0:0) + Docosadienoyl-CoA => Coenzyme A + PA(18:1(9Z)/22:2(13Z,16Z)); catalysed by 1-acylglycerol-3-phosphate O-acyltransferase 1
5. Water + PA(18:1(9Z)/22:2(13Z,16Z)) => DG(18:1(9Z)/22:2(13Z,16Z)/0:0) + Phosphate; catalysed by Lipin 2
6. Docosahexaenoyl-CoA + DG(18:1(9Z)/22:2(13Z,16Z)/0:0) => Coenzyme A + TG(18:1(9Z)/22:2(13Z,16Z)/22:6(4Z,7Z,10Z,13Z,16Z,19Z)); catalysed by Diacylglycerol O-acyltransferase (Dgat1)

Linked pathways:
Glycolysis via Dihydroxyacetone phosphate

Proteins:
Glycerol-3-phosphate dehydrogenase [NAD(+)] (Gpd1l, D3ZAP9); Glycerol-3-phosphate acyltransferase 2, mitochondrial (Gpat2, D3ZI76); 1-acylglycerol-3-phosphate O-acyltransferase 1; Lipin 2; Diacylglycerol O-acyltransferase 1 (Dgat1, Q9ERM3)

Metabolites:
Coenzyme A; DG(18:1(9Z)/22:2(13Z,16Z)/0:0); Dihydroxyacetone phosphate; Docosadienoyl-CoA; Docosahexaenoyl-CoA; Glycerol 3-phosphate; Hydrogen Ion; LPA(18:1(9Z)/0:0); NAD; NADH; Oleoyl-CoA; PA(18:1(9Z)/22:2(13Z,16Z)); Phosphate; TG(18:1(9Z)/22:2(13Z,16Z)/22:6(4Z,7Z,10Z,13Z,16Z,19Z)); Water